Organism: Saccharomyces cerevisiae
Category: Metabolite Pathway / Metabolic

## Description
The biosynthesis of cardiolipin (CL) begins in the endoplasmic reticulum. Glycerone phosphate interacts with an NADPH resulting in the release of NADP and glycerol 3-phosphate. Glycerol 3-phosphate reacts with glycerol-3-phosphate O-acyltransferase resulting in the release of 1-acyl-sn-glycerol 3-phosphate (lysophosphatidic acid or LysoPA). The resulting compound reacts with an acyl-CoA via lysophosphatidate acyltransferase, resulting in the release of a phosphatidic acid (PA or 1,2-diacyl-sn-glycerol 3-phosphate). Phosphatidic acid is transported to the mitochondrial outer membrane. Once in, it gets transported into the mitochondrial inner membrane. The phosphatidic acid reacts with cytidine triphosphate through a phosphatidate cytidyltransferase resulting in the release of a CDP-diacylglycerol (CDP-DG). The resulting compound reacts with a glycerol 3-phosphate through a CDP-diacylglycerol-glycerol-3-phosphate 3-phosphatidyltransferase resulting in the release of cytidine monophosphate and phosphatidylglycerophosphate (PGP). PGP reacts with phosphatidylglycerophosphatase GEP4 resulting in the release of phosphatidylglycerol (PG). PG reacts with a CDP-DG through a cardiolipin synthase resulting in the release of CL and cytidine monophosphate. Cardiolipin remodelling begins with the removal of an acyl chain to form 1-monolysocardiolipin (1-MLCL) via the lipase Cld1p. This is followed by the enzyme Taz1p transferring an acyl chain from a phospholipid (e.g. phosphatidylcholine) to reform cardiolipin.

## Steps
1. Hydrogen Ion + Glycerone phosphate + NADPH => NADP + Glycerol 3-phosphate
2. (2E)-Hexadecenoyl-CoA + Glycerol 3-phosphate => Coenzyme A + 1-palmitoylglycerol 3-phosphate; catalyst: Glycerol-3-phosphate O-acyltransferase (GPT2, SCT1)
3. Palmityl-CoA + 1-palmitoylglycerol 3-phosphate => Coenzyme A + PA(10:0/14:0); catalyst: oleoyl-CoA: lysophosphatidate acyltransferase (LOA1, ALE1, TGL4, SLC1, TGL5)
4. Transport: PA(10:0/14:0) [Mitochondrial Outer Membrane] => PA(10:0/14:0) [Inner Membrane]; transporter: Ups1/Mdm35p heterodimer (UPS1, MDM35)
5. Transport: PA(10:0/14:0) [Endoplasmic Reticulum] => PA(10:0/14:0) [Mitochondrial Outer Membrane]; transporter: ERMES COMPLEX (MMM1, MDM12, MDM10, MDM34)
6. PA(10:0/14:0) + Cytidine triphosphate + Hydrogen Ion => CDP-DG(10:0/14:0) + Pyrophosphate; catalyst: Phosphatidate cytidylyltransferase (CDS1, TAM41); EC 2.7.7.41
7. CDP-DG(10:0/14:0) + Glycerol 3-phosphate => Cytidine monophosphate + PGP(16:0/16:0) + Hydrogen Ion; catalyst: CDP-diacylglycerol--glycerol-3-phosphate 3-phosphatidyltransferase (PGS1); EC 2.7.8.5
8. Water + PGP(16:0/16:0) => PG(16:0/16:0) + Phosphate; catalyst: Phosphatidylglycerophosphatase GEP4, mitochondrial (GEP4); EC 3.1.3.27
9. PG(16:0/16:0) + CDP-DG(20:1(13Z)/26:1(11Z)) => Cytidine monophosphate + Hydrogen Ion + CL(10:0/14:0/20:1(13Z)/26:1(11Z)); catalyst: Cardiolipin synthase (CMP-forming) (CRD1); EC 2.7.8.41
10. CL(10:0/14:0/20:1(13Z)/26:1(11Z)) => CL(10:0/14:0/20:1(13Z)/26:1(11Z)) (the change is not specified)
11. CL(10:0/14:0/20:1(13Z)/26:1(11Z)) => 1-MLCL(0:0/10:0/14:0/20:1(13Z)); catalyst: lipase Cldp1 (CENPK1137D_3078)
12. 1-MLCL(0:0/10:0/14:0/20:1(13Z)) => 2-MLCL(16:0/16:0/16:0/0:0)
13. 2-MLCL(16:0/16:0/16:0/0:0) => 2-MLCL(16:0/16:0/16:0/0:0) (the change is not specified)
14. 2-MLCL(16:0/16:0/16:0/0:0) => CL(10:0/14:0/20:1(13Z)/26:1(11Z)); catalyst: transacylase Taz1p (CENPK1137D_1833)

## Proteins
Glycerol-3-phosphate O-acyltransferase 2 (GPT2, P36148); Glycerol-3-phosphate O-acyltransferase 1 (SCT1, P32784); acyl-CoA:lyso-phospholipid acyltransferase (ALE1, Q08548); Probable 1-acyl-sn-glycerol-3-phosphate acyltransferase (SLC1, P33333); Lipase 4 (TGL4, P36165); Lysophosphatidic acid:oleoyl-CoA acyltransferase 1 (LOA1, Q06508); Lipase 5 (TGL5, Q12043); CDP-diacylglycerol--glycerol-3-phosphate 3-phosphatidyltransferase (PGS1, P25578); Phosphatidate cytidylyltransferase, mitochondrial (TAM41, P53230); Phosphatidylglycerophosphatase GEP4, mitochondrial (GEP4, P38812); Protein UPS1, mitochondrial (UPS1, Q05776); Mitochondrial distribution and morphology protein 34 (MDM34, P53083); Phosphatidate cytidylyltransferase (CDS1, P38221); Mitochondrial distribution and morphology protein 35 (MDM35, O60200); Maintenance of mitochondrial morphology protein 1 (MMM1, P41800); Mitochondrial distribution and morphology protein 10 (MDM10, P18409); Mitochondrial distribution and morphology protein 12 (MDM12, Q92328); Cardiolipin synthase (CMP-forming) (CRD1, Q07560); lipase Cldp1 (CENPK1137D_3078, N1P9W4); transacylase Taz1p (CENPK1137D_1833, N1NWI7)

## Metabolites
(2E)-Hexadecenoyl-CoA; 1-MLCL(0:0/10:0/14:0/20:1(13Z)); 1-palmitoylglycerol 3-phosphate; 2-MLCL(16:0/16:0/16:0/0:0); CDP-DG(10:0/14:0); CDP-DG(20:1(13Z)/26:1(11Z)); CL(10:0/14:0/20:1(13Z)/26:1(11Z)); Coenzyme A; Cytidine monophosphate; Cytidine triphosphate; Glycerol 3-phosphate; Glycerone phosphate; Hydrogen Ion; NADP; NADPH; PA(10:0/14:0); PG(16:0/16:0); PGP(16:0/16:0); Palmityl-CoA; Phosphate; Pyrophosphate; Water

## References
PMID 8196651, PMID 7961476, PMID 15210723, PMID 7476212, PMID 8789261, PMID 9169874, PMID 11544256, PMID 8196765, PMID 24374639, PMID 7608137, PMID 1332308, PMID 8972579, PMID 8203164

Pathway: Cardiolipin Biosynthesis CL(10:0/14:0/20:1(13Z)/26:1(11Z)) (SMP0003426, PW004224)